Nitrogen metabolism in Acaryochloris marina (strain MBIC 11017)
Subsystem of Path2Models BMID000000140669, a genome-scale metabolic model of Acaryochloris marina (strain MBIC 11017). It holds 27 reactions and 45 genes.
The model assigns no subsystems; reactions are grouped by the KEGG pathway of their KEGG reaction, so a group may be only a fragment of its pathway. Arrows are two-way because the pipeline did not curate directions.

1. L-Glutamate:ammonia ligase (ADP-forming) (MNXR32767_i), EC 6.3.1.2
   H(+) + L-glutamine zwitterion + ADP + phosphate ⇌ NH4(+) + ATP + L-glutamate  (intracellular)
   Genes: AM1_0336 or AM1_1497 or AM1_0365 or MetaCyc_GCZJ_331_MONOMER or MetaCyc_GCZJ_1487_MONOMER

2. L-Glutamate:NADP+ oxidoreductase (transaminating) (MNXR31609_i), EC 1.4.1.13
   H(+) + 2-oxoglutarate + L-glutamine zwitterion + NADPH ⇌ NADP(+) + 2 L-glutamate  (intracellular)
   Genes: AM1_6355 or AM1_2621 or AM1_3244 or AM1_1915 or AM1_5764 or MetaCyc_GCZJ_6340_MONOMER

3. L-glutamate:NAD+ oxidoreductase (transaminating) (MNXR31608_i), EC 1.4.1.14
   H(+) + NADH(2-) + 2-oxoglutarate + L-glutamine zwitterion ⇌ NAD(+) + 2 L-glutamate  (intracellular)
   Genes: AM1_6355 or AM1_2621 or AM1_3244 or AM1_1915 or AM1_5764

4. L-Glutamate:NADP+ oxidoreductase (deaminating) (MNXR33333_i), EC 1.4.1.13, 1.4.1.2, 1.4.1.3, 1.4.1.4
   H2O + NADP(+) + L-glutamate ⇌ H(+) + NH4(+) + 2-oxoglutarate + NADPH  (intracellular)
   Genes: AM1_3244 or AM1_2621 or AM1_6355 or MetaCyc_GCZJ_3233_MONOMER or MetaCyc_GCZJ_6340_MONOMER

5. L-glutamate:ferredoxin oxidoreductase (transaminating) (MNXR35431_i), EC 1.4.7.1
   2 H(+) + 2 reduced ferredoxin + 2-oxoglutarate + L-glutamine zwitterion ⇌ 2 oxidized ferredoxin + 2 L-glutamate  (intracellular)
   Genes: AM1_1662 or AM1_6366 or MetaCyc_GCZJ_1652_MONOMER or MetaCyc_GCZJ_6351_MONOMER

6. nitrite:ferredoxin oxidoreductase (MNXR7602_i), EC 1.7.7.2
   nitrite + 2 oxidized ferredoxin + H2O ⇌ 2 reduced ferredoxin + nitrate  (intracellular)
   Genes: AM1_2987

7. Ammonia:ferredoxin oxidoreductase (MNXR56716_i), EC 1.7.7.1
   7 H(+) + nitrite + 6 reduced ferredoxin ⇌ NH4(+) + 6 oxidized ferredoxin + 2 H2O  (intracellular)
   Genes: AM1_2984 or AM1_3207 or AM1_3209 or MetaCyc_GCZJ_2973_MONOMER

8. reduced ferredoxin:dinitrogen oxidoreductase (ATP-hydrolysing) (MNXR56267_i), EC 1.18.6.1
   8 H(+) + 8 reduced ferredoxin + 16 H2O + 16 ATP + dinitrogen ⇌ 2 NH4(+) + 8 oxidized ferredoxin + 16 ADP + 16 phosphate + H2  (intracellular)
   Genes: AM1_6004

9. Formamide amidohydrolase (MNXR2273_i), EC 3.5.1.49
   formamide + H2O ⇌ NH4(+) + formate  (intracellular)
   Genes: AM1_5994 or AM1_B0119 or MetaCyc_GCZJ_6906_MONOMER or MetaCyc_GCZJ_5980_MONOMER

10. L-glutamate:NAD+ oxidoreductase (deaminating) (MNXR32818_i), EC 1.4.1.2, 1.4.1.3, 1.4.1.4
   H2O + NAD(+) + L-glutamate ⇌ H(+) + NADH(2-) + NH4(+) + 2-oxoglutarate  (intracellular)
   Genes: AM1_3244 or AM1_2621 or AM1_6355

11. NIRBD-RXN.c (MNXR55793_i), EC 1.6.6.-, 1.7.1.4
   5 H(+) + 3 NADH(2-) + nitrite ⇌ NH4(+) + 2 H2O + 3 NAD(+)  (intracellular)
   Genes: AM1_3207 or AM1_3209 or AM1_2984

12. nitrite:NAD+ oxidoreductase (MNXR10236_i), EC 1.17.3.2, 1.7.1.1, 1.7.1.2
   H(+) + NADH(2-) + nitrate ⇌ nitrite + H2O + NAD(+)  (intracellular)
   Genes: AM1_2987

13. nitrous-oxide:NAD+ oxidoreductase (MNXR3817_i), EC 1.7.1.14, 1.7.2.5, 1.7.99.7
   H2O + dinitrogen oxide + NAD(+) ⇌ H(+) + NADH(2-) + 2 nitric oxide  (intracellular)
   Genes: AM1_0481 or AM1_A0139

14. nitrous-oxide:ferricytochrome-c oxidoreductase (MNXR14561_i), EC 1.7.2.5
   H2O + 2 ferricytochrome c + dinitrogen oxide ⇌ 2 H(+) + 2 nitric oxide + 2 ferrocytochrome c  (intracellular)
   Genes: AM1_0481 or AM1_A0139

15. ammonia:ferricytochrome-c oxidoreductase (MNXR16264_i), EC 1.7.2.2
   6 H(+) + nitrite + 6 ferrocytochrome c ⇌ NH4(+) + 2 H2O + 6 ferricytochrome c  (intracellular)
   Genes: AM1_2984 or AM1_3207 or AM1_3209

16. Nitrite reductase (NAD(P)H) (MNXR55794_i), EC 1.7.1.4
   5 H(+) + nitrite + 3 NADPH ⇌ NH4(+) + 2 H2O + 3 NADP(+)  (intracellular)
   Genes: AM1_3207 or AM1_3209 or AM1_2984 or MetaCyc_GCZJ_3196_MONOMER or MetaCyc_GCZJ_3198_MONOMER

17. nitrite:NADP+ oxidoreductase (MNXR6576_i), EC 1.7.1.1, 1.7.1.2, 1.7.1.3
   H(+) + nitrate + NADPH ⇌ nitrite + H2O + NADP(+)  (intracellular)
   Genes: AM1_2987

18. nitrous-oxide:NADP+ oxidoreductase (MNXR9366_i), EC 1.7.1.14, 1.7.2.5
   H2O + NADP(+) + dinitrogen oxide ⇌ H(+) + 2 nitric oxide + NADPH  (intracellular)
   Genes: AM1_0481 or AM1_A0139 or MetaCyc_GCZJ_6534_MONOMER or MetaCyc_GCZJ_475_MONOMER

19. R09808 (MNXR19022_i), EC 1.7.1.14
   dinitrogen oxide + dinitrogen ⇌ hydrogen azide + nitric oxide  (intracellular)
   Genes: AM1_0481 or AM1_A0139

20. R09809 (MNXR19023_i), EC 1.7.1.14
   H2O + dinitrogen oxide ⇌ NH4(+) + nitric oxide  (intracellular)
   Genes: AM1_0481 or AM1_A0139

21. Reduced flavodoxin:dinitrogen oxidoreductase (ATP-hydrolysing) (MNXR59798_i), EC 1.19.6.1
   H2O + ATP + 6 a reduced flavodoxin + dinitrogen ⇌ 2 NH4(+) + 6 an oxidized flavodoxin + ADP + phosphate  (intracellular)
   Genes: AM1_6004

22. Carbon-dioxide:ammonia ligase (ADP-forming,carbamate-phosphorylating) (MNXR6370_i), EC 6.3.4.16
   3 H(+) + carbamoyl phosphate(2-) + 2 ADP + phosphate ⇌ CO(2) + NH4(+) + H2O + 2 ATP  (intracellular)
   Genes: MetaCyc_GCZJ_5180_MONOMER or MetaCyc_GCZJ_5400_MONOMER

23. carbonate hydro-lyase (carbon-dioxide-forming) (MNXR2856_i), EC 1.6.5.4, 4.2.1.1
   H(+) + bicarbonate ⇌ CO(2) + H2O  (intracellular)
   Genes: AM1_0091 or AM1_3470 or AM1_A0277 or AM1_B0037 or MetaCyc_GCZJ_6671_MONOMER or MetaCyc_GCZJ_90_MONOMER or MetaCyc_GCZJ_3458_MONOMER

24. Cyanate C-N-lyase (MNXR8787_i), EC 4.2.1.104
   H(+) + CO(2) + carbamate ⇌ H(+) + isocyanic acid + bicarbonate  (intracellular)
   Genes: AM1_5165 or MetaCyc_GCZJ_5152_MONOMER

25. carbamate hydro-lyase (MNXR8788_i), EC 3.5.1.110, 4.2.1.104
   2 H(+) + carbamate ⇌ CO(2) + NH4(+)  (intracellular)
   Genes: MetaCyc_GCZJ_5152_MONOMER

26. Nitrile aminohydrolase (MNXR14622_i), EC 3.5.5.1, 3.5.5.2, 3.5.5.5, 3.5.5.7
   2 H2O + a nitrile ⇌ NH4(+) + fatty acid anion  (intracellular)
   Genes: MetaCyc_GCZJ_2218_MONOMER

27. nitrite:acceptor oxidoreductase (MNXR56726_i), EC 1.7.99.4
   nitrite + H2O + an oxidized electron acceptor ⇌ nitrate + AH2  (intracellular)
   Genes: AM1_2987 or MetaCyc_GCZJ_2976_MONOMER